A KEGG organism pathway
Organism: Haemophilus influenzae Hi375 (Prokaryotes > Bacteria > other Gammaproteobacteria > Haemophilus)
The steps and any description are KEGG's general ones. This genome's genes are matched to them by orthology.

## Reactions
  L-Aspartate => L-Asparagine. ATP + L-Aspartate + Ammonia <=> AMP + Diphosphate + L-Asparagine (R00483, EC 6.3.1.1). Catalysed by aspartate--ammonia ligase: NF38_02260.
  Glycine <=> L-Serine. 5,10-Methylenetetrahydrofolate + Glycine + H2O <=> Tetrahydrofolate + L-Serine (R00945, EC 2.1.2.1). Catalysed by glycine hydroxymethyltransferase: glyA (NF38_00525).

The pathway described above: Cyanoamino acid metabolism - Haemophilus influenzae Hi375
KEGG pathway hih00460
Class: Metabolism > Metabolism of other amino acids
